Pathway: 2-Oxocarboxylic acid metabolism - Chryseobacterium salivictor
KEGG pathway csal01210
Organism: Chryseobacterium salivictor (Prokaryotes > Bacteria > Bacteroidota > Chryseobacterium)
Derived from the reference map by orthology, which does not show that the pathway is active here.
Only part of this genome's gene assignments is listed here.
Class: Pathway map

[Citrate cycle, first carbon oxidation, oxaloacetate => 2-oxoglutarate (module M00010, complete in this genome)]
Step 1: Oxaloacetate + Acetyl-CoA => Citrate. Citrate + CoA <=> Acetyl-CoA + H2O + Oxaloacetate (R00351, EC 2.3.3.1). Catalysed by citrate synthase: gltA2 (NBC122_01229).
Step 2: Citrate => Isocitrate. Citrate <=> cis-Aconitate + H2O (R01325, EC 4.2.1.3). Catalysed by aconitate hydratase: acn (NBC122_00719), citB (NBC122_02297). Then: Isocitrate <=> cis-Aconitate + H2O (R01900, EC 4.2.1.3). Catalysed by aconitate hydratase: acn, citB. Alternatively: Citrate <=> Isocitrate (R01324, EC 4.2.1.3). Catalysed by aconitate hydratase: acn, citB.
Step 3: Isocitrate => 2-Oxoglutarate. Isocitrate + NADP+ <=> Oxalosuccinate + NADPH + H+ (R01899, EC 1.1.1.42). Catalysed by isocitrate dehydrogenase: icd (NBC122_02246). Then: Oxalosuccinate <=> 2-Oxoglutarate + CO2 (R00268, EC 1.1.1.42). Catalysed by isocitrate dehydrogenase: icd. Alternatively: Isocitrate + NADP+ <=> 2-Oxoglutarate + CO2 + NADPH + H+ (R00267, EC 1.1.1.42). Catalysed by isocitrate dehydrogenase: icd.

[Ornithine biosynthesis, glutamate => ornithine (module M00028, partly present)]
Step 1: L-Glutamate => N-Acetyl-L-glutamate. Reaction R00259.
Step 2: N-Acetyl-L-glutamate => N-Acetyl-L-glutamate 5-phosphate. ATP + N-Acetyl-L-glutamate <=> ADP + N-Acetyl-L-glutamate 5-phosphate (R02649, EC 2.7.2.8). Catalysed by acetylglutamate kinase: argB (NBC122_00016).
Step 3: N-Acetyl-L-glutamate 5-phosphate => N-Acetyl-L-glutamate 5-semialdehyde. N-Acetyl-L-glutamate 5-semialdehyde + Orthophosphate + NADP+ <=> N-Acetyl-L-glutamate 5-phosphate + NADPH + H+ (R03443, EC 1.2.1.38). Catalysed by N-acetyl-gamma-glutamyl-phosphate reductase: argC (NBC122_00019).
Step 4: N-Acetyl-L-glutamate 5-semialdehyde => N-Acetylornithine. N-Acetylornithine + 2-Oxoglutarate <=> N-Acetyl-L-glutamate 5-semialdehyde + L-Glutamate (R02283, EC 2.6.1.11). Catalysed by acetylornithine/N-succinyldiaminopimelate aminotransferase: argD_1 (NBC122_00018), argD_2 (NBC122_01766).
Step 5: N-Acetylornithine => L-Ornithine. N-Acetylornithine + H2O <=> Acetate + L-Ornithine (R00669, EC 3.5.1.16). Catalysed by acetylornithine deacetylase: dapE_1 (NBC122_00015).

[Further reactions]
- 3-Methyl-2-oxobutanoic acid <=> L-Valine. L-Valine + 2-Oxoglutarate <=> 3-Methyl-2-oxobutanoic acid + L-Glutamate (R01214, EC 2.6.1.42). Catalysed by branched-chain amino acid aminotransferase: ilvE (NBC122_02468).
- (S)-3-Methyl-2-oxopentanoic acid <=> L-Isoleucine. L-Isoleucine + 2-Oxoglutarate <=> (S)-3-Methyl-2-oxopentanoic acid + L-Glutamate (R02199, EC 2.6.1.42). Catalysed by branched-chain amino acid aminotransferase: ilvE.
- L-Aspartate => 4-Phospho-L-aspartate. ATP + L-Aspartate <=> ADP + 4-Phospho-L-aspartate (R00480, EC 2.7.2.4). Catalysed by aspartate kinase: thrA_1 (NBC122_00306).
- 4-Phospho-L-aspartate => L-Aspartate 4-semialdehyde. L-Aspartate 4-semialdehyde + Orthophosphate + NADP+ <=> 4-Phospho-L-aspartate + NADPH + H+ (R02291, EC 1.2.1.11). Catalysed by aspartate-semialdehyde dehydrogenase: asd (NBC122_01122).
- Links 2-Oxoglutarate + L-Phenylalanine and L-Glutamate + Phenylpyruvate. L-Phenylalanine + 2-Oxoglutarate <=> Phenylpyruvate + L-Glutamate (R00694, EC 2.6.1.1). Catalysed by aspartate aminotransferase: aspC (NBC122_01323), NBC122_02462, NBC122_02495.
- Links 2-Oxoglutarate + L-Tyrosine and L-Glutamate + 3-(4-Hydroxyphenyl)pyruvate. L-Tyrosine + 2-Oxoglutarate <=> 3-(4-Hydroxyphenyl)pyruvate + L-Glutamate (R00734, EC 2.6.1.1). Catalysed by aspartate aminotransferase: aspC, NBC122_02462, NBC122_02495.
- 2-Oxoglutarate => Succinyl-CoA. 2-Oxoglutarate + CoA + NAD+ <=> Succinyl-CoA + CO2 + NADH + H+ (R08549, EC 1.2.1.105). Catalysed by 2-oxoglutarate dehydrogenase E1 component: sucA (NBC122_02687); dihydrolipoyl dehydrogenase: NBC122_02293, lpd (NBC122_02905); 2-oxoglutarate dehydrogenase E2 component (dihydrolipoamide succinyltransferase): pdhC_1 (NBC122_02115), sucB (NBC122_02685).
- 2-Oxoadipate => Glutaryl-CoA. 2-Oxoadipate + CoA + NAD+ <=> Glutaryl-CoA + CO2 + NADH + H+ (R01933, EC 1.2.1.-). Catalysed by dihydrolipoyl dehydrogenase: NBC122_02293, lpd; 2-oxoglutarate dehydrogenase E2 component (dihydrolipoamide succinyltransferase): pdhC_1, sucB.
- Pyruvate => Acetyl-CoA. Pyruvate + CoA + NAD+ <=> Acetyl-CoA + CO2 + NADH + H+ (R00209, EC 1.2.1.104). Catalysed by pyruvate dehydrogenase E1 component subunit alpha: acoA (NBC122_02341); pyruvate dehydrogenase E1 component subunit beta: bfmBAB_1 (NBC122_01762); dihydrolipoyl dehydrogenase: NBC122_02293, lpd; pyruvate dehydrogenase E2 component (dihydrolipoyllysine-residue acetyltransferase): pdhC_2 (NBC122_02342).
- 3-Methyl-2-oxobutanoic acid => 2-Methylpropanoyl-CoA. 3-Methyl-2-oxobutanoic acid + CoA + NAD+ <=> 2-Methylpropanoyl-CoA + CO2 + NADH + H+ (R01210, EC 1.2.1.25). Catalysed by dihydrolipoyl dehydrogenase: NBC122_02293, lpd; 2-oxoisovalerate dehydrogenase E1 component: bfmBAB_2 (NBC122_02448).
- 2-Oxobutanoate <=> (S)-2-Aminobutanoate. (S)-2-Aminobutanoate + 2-Oxoglutarate <=> 2-Oxobutanoate + L-Glutamate (R10991, EC 2.6.1.42). Catalysed by branched-chain amino acid aminotransferase: ilvE.
- (S)-3-Methyl-2-oxopentanoic acid => (S)-2-Methylbutanoyl-CoA. (S)-3-Methyl-2-oxopentanoic acid + CoA + NAD+ <=> (S)-2-Methylbutanoyl-CoA + CO2 + NADH + H+ (R03171, EC 1.2.1.25). Catalysed by dihydrolipoyl dehydrogenase: NBC122_02293, lpd; 2-oxoisovalerate dehydrogenase E1 component: bfmBAB_2.
- Oxaloacetate <=> L-Aspartate. L-Aspartate + 2-Oxoglutarate <=> Oxaloacetate + L-Glutamate (R00355, EC 2.6.1.1). Catalysed by aspartate aminotransferase: aspC, NBC122_02462, NBC122_02495.
- 4-Methyl-2-oxopentanoate <=> L-Leucine. L-Leucine + 2-Oxoglutarate <=> 4-Methyl-2-oxopentanoate + L-Glutamate (R01090, EC 2.6.1.42). Catalysed by branched-chain amino acid aminotransferase: ilvE.
- 4-Methyl-2-oxopentanoate => 3-Methylbutanoyl-CoA. 4-Methyl-2-oxopentanoate + CoA + NAD+ <=> 3-Methylbutanoyl-CoA + CO2 + NADH + H+ (R01651, EC 1.2.1.25). Catalysed by dihydrolipoyl dehydrogenase: NBC122_02293, lpd; 2-oxoisovalerate dehydrogenase E1 component: bfmBAB_2.
- Links 2-Oxo-5-methylthiopentanoic acid and Homomethionine. 2-Oxo-5-methylthiopentanoic acid + L-Amino acid <=> Homomethionine + 2-Oxo acid (R08622, EC 2.6.1.-). Catalysed by branched-chain amino acid aminotransferase: ilvE.
- Links 2-Oxo-6-methylthiohexanoic acid and Dihomomethionine. 2-Oxo-6-methylthiohexanoic acid + L-Amino acid <=> Dihomomethionine + 2-Oxo acid (R08626, EC 2.6.1.-). Catalysed by branched-chain amino acid aminotransferase: ilvE.

[Modules complete in this genome]
- Citrate cycle, first carbon oxidation, oxaloacetate => 2-oxoglutarate (M00010)
- Citrate cycle, second carbon oxidation, 2-oxoglutarate => oxaloacetate (M00011)
- Pyruvate oxidation, pyruvate => acetyl-CoA (M00307)
